Carotenoid biosynthesis in Thioflavicoccus mobilis 8321
Subsystem of KBase model GCF_000327045.1, a genome-scale metabolic model of Thioflavicoccus mobilis 8321. It holds 3 reactions and 1 gene.
The model file names no subsystems; reactions are grouped by the subsystem or pathway that their identifiers have in BiGG, VMH, KEGG or MetaCyc, so a group may be only a fragment of its pathway.

1. Geranylgeranyl-diphosphate:geranylgeranyl-diphosphate geranylgeranyltransferase, EC 2.5.1.32, 2.5.1.99
   2 Geranylgeranyl diphosphate → PPi + H+ + Prephytoene diphosphate  (cytosol)
   Genes: THIMO_RS14325

2. prephytoene diphosphate:geranylgeranyl-diphosphate geranylgeranyltransferase, EC 2.5.1.32
   Prephytoene diphosphate → PPi + H+ + 15-cis-Phytoene  (cytosol)
   Genes: THIMO_RS14325

3. prephytoene diphosphate:geranylgeranyl-diphosphate geranylgeranyltransferase, EC 2.5.1.32
   Prephytoene diphosphate → PPi + H+ + Phytoene  (cytosol)
   Genes: THIMO_RS14325